A KEGG organism pathway
Organism: Enterobacterales bacterium endosymbiont of Anomoneura mori (Prokaryotes > Bacteria > Enterobacteria > unclassified Enterobacterales)
Projected from a reference pathway through KEGG orthologs, so not all of it need apply to this organism.
Only part of this genome's gene assignments is listed here.

Reaction sequence 1
(1) Sulfate <=> Adenylyl sulfate. ATP + Sulfate <=> Diphosphate + Adenylyl sulfate (R00529, EC 2.7.7.4). Catalysed by sulfate adenylyltransferase subunit 1: cysN (SSAmo_0860); sulfate adenylyltransferase subunit 2: cysD (SSAmo_0850).
(2) Adenylyl sulfate <=> 3'-Phosphoadenylyl sulfate. ATP + Adenylyl sulfate <=> ADP + 3'-Phosphoadenylyl sulfate (R00509, EC 2.7.1.25). Catalysed by adenylylsulfate kinase: cysC (SSAmo_0870).
(3) 3'-Phosphoadenylyl sulfate <=> Sulfite. Thioredoxin + 3'-Phosphoadenylyl sulfate <=> Thioredoxin disulfide + Sulfite + Adenosine 3',5'-bisphosphate (R02021, EC 1.8.4.8). Catalysed by phosphoadenosine phosphosulfate reductase: cysH (SSAmo_0040).
(4) Sulfite <=> Hydrogen sulfide. Hydrogen sulfide + 3 NADP+ + 3 H2O <=> Sulfite + 3 NADPH + 3 H+ (R00858, EC 1.8.1.2). Catalysed by sulfite reductase (NADPH) hemoprotein beta-component: cysI (SSAmo_0050).

Reaction sequence 2
(1) Acetyl-CoA <=> Acetyl phosphate. Acetyl-CoA + Orthophosphate <=> CoA + Acetyl phosphate (R00230, EC 2.3.1.8). Catalysed by phosphate acetyltransferase: SSAmo_0770.
(2) Acetyl phosphate <=> Acetate. ATP + Acetate <=> ADP + Acetyl phosphate (R00315, EC 2.7.2.1). Catalysed by acetate kinase: ackA (SSAmo_0760).

Reaction sequence 3 (genes listed for only part of it)
(1) beta-D-Glucose 6-phosphate <=> D-Glucono-1,5-lactone 6-phosphate. beta-D-Glucose 6-phosphate + NADP+ <=> D-Glucono-1,5-lactone 6-phosphate + NADPH + H+ (R02736, EC 1.1.1.363, 1.1.1.49). Catalysed by glucose-6-phosphate 1-dehydrogenase: zwf (SSAmo_0610). Alternatively: beta-D-Glucose 6-phosphate + NAD+ <=> D-Glucono-1,5-lactone 6-phosphate + NADH + H+ (R10907, EC 1.1.1.363). Catalysed by glucose-6-phosphate 1-dehydrogenase: zwf.
(2) D-Glucono-1,5-lactone 6-phosphate <=> 6-Phospho-D-gluconate. Reaction R02035.
(3) 6-Phospho-D-gluconate <=> D-Ribulose 5-phosphate. 6-Phospho-D-gluconate + NADP+ <=> D-Ribulose 5-phosphate + CO2 + NADPH + H+ (R01528, EC 1.1.1.44). Catalysed by 6-phosphogluconate dehydrogenase: gndA (SSAmo_1530). Alternatively: 6-Phospho-D-gluconate + NAD+ <=> D-Ribulose 5-phosphate + CO2 + NADH + H+ (R10221, EC 1.1.1.343). Catalysed by 6-phosphogluconate dehydrogenase: gndA.
(4) D-Ribulose 5-phosphate <=> D-Xylulose 5-phosphate (R01529, EC 5.1.3.1). Catalysed by ribulose-phosphate 3-epimerase: rpe (SSAmo_0170).
(5) From the product of step 3: D-Ribulose 5-phosphate <=> D-Ribose 5-phosphate. Reaction R01056.
(6) D-Ribose 5-phosphate + D-Xylulose 5-phosphate <=> Sedoheptulose 7-phosphate + D-Glyceraldehyde 3-phosphate. Sedoheptulose 7-phosphate + D-Glyceraldehyde 3-phosphate <=> D-Ribose 5-phosphate + D-Xylulose 5-phosphate (R01641, EC 2.2.1.1). Catalysed by transketolase: tkt (SSAmo_0890).
(7) Sedoheptulose 7-phosphate + D-Glyceraldehyde 3-phosphate <=> D-Erythrose 4-phosphate + D-Fructose 6-phosphate. Reaction R08575.
(8) D-Erythrose 4-phosphate + D-Xylulose 5-phosphate <=> D-Fructose 6-phosphate + D-Glyceraldehyde 3-phosphate. D-Fructose 6-phosphate + D-Glyceraldehyde 3-phosphate <=> D-Erythrose 4-phosphate + D-Xylulose 5-phosphate (R01067, EC 2.2.1.1). Catalysed by transketolase: tkt.
(9) D-Fructose 6-phosphate <=> alpha-D-Glucose 6-phosphate. Reaction R13199.
(10) alpha-D-Glucose 6-phosphate <=> beta-D-Glucose 6-phosphate. Reaction R02739.

Reaction sequence 4 (genes listed for only part of it)
(1) alpha-D-Glucose <=> alpha-D-Glucose 6-phosphate. Reaction R01786 or R02189 or R09085.
(2) alpha-D-Glucose 6-phosphate <=> D-Fructose 6-phosphate. Reaction R13199.
(3) D-Fructose 6-phosphate <=> D-Fructose 1,6-bisphosphate. ATP + D-Fructose 6-phosphate <=> ADP + D-Fructose 1,6-bisphosphate (R00756, EC 2.7.1.11). Catalysed by 6-phosphofructokinase 1: pfkA (SSAmo_1880).
(4) D-Fructose 1,6-bisphosphate <=> Glycerone phosphate + D-Glyceraldehyde 3-phosphate (R01068, EC 4.1.2.13). Catalysed by fructose-bisphosphate aldolase, class II: fbaA (SSAmo_0900).
(5) Glycerone phosphate <=> D-Glyceraldehyde 3-phosphate. D-Glyceraldehyde 3-phosphate <=> Glycerone phosphate (R01015, EC 5.3.1.1). Catalysed by triosephosphate isomerase (TIM): tpiA (SSAmo_0620).
(6) D-Glyceraldehyde 3-phosphate <=> 3-Phospho-D-glyceroyl phosphate. D-Glyceraldehyde 3-phosphate + Orthophosphate + NAD+ <=> 3-Phospho-D-glyceroyl phosphate + NADH + H+ (R01061, EC 1.2.1.12). Catalysed by glyceraldehyde 3-phosphate dehydrogenase (phosphorylating): gapA (SSAmo_1710).
(7) 3-Phospho-D-glyceroyl phosphate <=> 3-Phospho-D-glycerate. Reaction R01512.
(8) 3-Phospho-D-glycerate <=> 2-Phospho-D-glycerate. Reaction R01518.
(9) 2-Phospho-D-glycerate <=> Phosphoenolpyruvate. 2-Phospho-D-glycerate <=> Phosphoenolpyruvate + H2O (R00658, EC 4.2.1.11). Catalysed by enolase 1/2/3: eno (SSAmo_0520).
(10) Phosphoenolpyruvate <=> Pyruvate. ATP + Pyruvate <=> ADP + Phosphoenolpyruvate (R00200, EC 2.7.1.40). Catalysed by pyruvate kinase: pyk (SSAmo_1660).

Reaction sequence 5 (genes listed for only part of it)
(1) Pimeloyl-[acyl-carrier protein] <=> 8-Amino-7-oxononanoate. Reaction R10124.
(2) New starting compound: Pimeloyl-CoA <=> 8-Amino-7-oxononanoate. Reaction R03210.
(3) 8-Amino-7-oxononanoate <=> 7,8-Diaminononanoate. S-Adenosyl-L-methionine + 8-Amino-7-oxononanoate <=> S-Adenosyl-4-methylthio-2-oxobutanoate + 7,8-Diaminononanoate (R03231, EC 2.6.1.62). Catalysed by adenosylmethionine---8-amino-7-oxononanoate aminotransferase: bioA (SSAmo_1770).
(4) 7,8-Diaminononanoate <=> Dethiobiotin. ATP + 7,8-Diaminononanoate + CO2 <=> ADP + Orthophosphate + Dethiobiotin (R03182, EC 6.3.3.3). Catalysed by dethiobiotin synthetase: bioD (SSAmo_1790).
(5) Dethiobiotin <=> Biotin. Dethiobiotin + Sulfur donor + 2 S-Adenosyl-L-methionine + 2 e- + 2 H+ <=> Biotin + 2 L-Methionine + 2 5'-Deoxyadenosine (R01078, EC 2.8.1.6). Catalysed by biotin synthase: bioB (SSAmo_1780).

Reaction sequence 6 (genes listed for only part of it)
(1) L-Arginine <=> Agmatine. Reaction R00566.
(2) Agmatine <=> Putrescine. Reaction R01157.
(3) New starting compound: S-Adenosyl-L-methionine <=> S-Adenosylmethioninamine. S-Adenosyl-L-methionine + H+ <=> S-Adenosylmethioninamine + CO2 (R00178, EC 4.1.1.50). Catalysed by S-adenosylmethionine decarboxylase: speD (SSAmo_1950).
(4) S-Adenosylmethioninamine + Putrescine <=> Spermidine. S-Adenosylmethioninamine + Putrescine <=> 5'-Methylthioadenosine + Spermidine (R01920, EC 2.5.1.16). Catalysed by spermidine synthase: speE (SSAmo_1940).

Further reactions
  D-Erythrose 4-phosphate + Glycerone phosphate <=> Sedoheptulose 1,7-bisphosphate. Sedoheptulose 1,7-bisphosphate <=> Glycerone phosphate + D-Erythrose 4-phosphate (R01829, EC 4.1.2.13). Catalysed by fructose-bisphosphate aldolase, class II: fbaA.
  Uroporphyrinogen III <=> Precorrin 2. 2 S-Adenosyl-L-methionine + Uroporphyrinogen III <=> 2 S-Adenosyl-L-homocysteine + Precorrin 2 (R03194, EC 2.1.1.107). Catalysed by uroporphyrin-III C-methyltransferase / precorrin-2 dehydrogenase / sirohydrochlorin ferrochelatase: cysG (SSAmo_0840).
  Precorrin 2 <=> Sirohydrochlorin. Precorrin 2 + NAD+ <=> Sirohydrochlorin + NADH + H+ (R03947, EC 1.3.1.76). Catalysed by uroporphyrin-III C-methyltransferase / precorrin-2 dehydrogenase / sirohydrochlorin ferrochelatase: cysG.
  L-Glutamate <=> L-Glutamyl-tRNA(Glu). tRNA(Glu) + L-Glutamate + ATP <=> L-Glutamyl-tRNA(Glu) + Diphosphate + AMP (R05578, EC 6.1.1.17). Catalysed by glutamyl-tRNA synthetase: gltX (SSAmo_1890).
  Porphobilinogen <=> Hydroxymethylbilane. 4 Porphobilinogen + H2O <=> Hydroxymethylbilane + 4 Ammonia (R00084, EC 2.5.1.61). Catalysed by hydroxymethylbilane synthase: hemC (SSAmo_0790).
  Glycine <=> Ammonia. Glycine + Tetrahydrofolate + NAD+ <=> 5,10-Methylenetetrahydrofolate + Ammonia + CO2 + NADH + H+ (R01221, EC 1.4.1.27). Catalysed by dihydrolipoyl dehydrogenase: lpdA (SSAmo_0200).
  GTP <=> 2,5-Diamino-6-(5-phospho-D-ribosylamino)pyrimidin-4(3H)-one. GTP + 4 H2O <=> Formate + 2,5-Diamino-6-(5-phospho-D-ribosylamino)pyrimidin-4(3H)-one + 2 Orthophosphate (R00425, EC 3.5.4.25). Catalysed by GTP cyclohydrolase II: ribA (SSAmo_1580).
  2,5-Diamino-6-(5-phospho-D-ribosylamino)pyrimidin-4(3H)-one <=> 5-Amino-6-(5'-phosphoribosylamino)uracil. 2,5-Diamino-6-(5-phospho-D-ribosylamino)pyrimidin-4(3H)-one + H2O <=> 5-Amino-6-(5'-phosphoribosylamino)uracil + Ammonia (R03459, EC 3.5.4.26). Catalysed by diaminohydroxyphosphoribosylaminopyrimidine deaminase / 5-amino-6-(5-phosphoribosylamino)uracil reductase: ribD (SSAmo_2130).
  5-Amino-6-(5'-phosphoribosylamino)uracil <=> 5-Amino-6-(5'-phospho-D-ribitylamino)uracil. 5-Amino-6-(5'-phospho-D-ribitylamino)uracil + NADP+ <=> 5-Amino-6-(5'-phosphoribosylamino)uracil + NADPH + H+ (R03458, EC 1.1.1.193). Catalysed by diaminohydroxyphosphoribosylaminopyrimidine deaminase / 5-amino-6-(5-phosphoribosylamino)uracil reductase: ribD.
  5-Amino-6-(1-D-ribitylamino)uracil + L-3,4-Dihydroxybutan-2-one 4-phosphate <=> 6,7-Dimethyl-8-(D-ribityl)lumazine. 5-Amino-6-(1-D-ribitylamino)uracil + L-3,4-Dihydroxybutan-2-one 4-phosphate <=> 6,7-Dimethyl-8-(D-ribityl)lumazine + 2 H2O + Orthophosphate (R04457, EC 2.5.1.78). Catalysed by 6,7-dimethyl-8-ribityllumazine synthase: ribE (SSAmo_2120).
  Enzyme N6-(dihydrolipoyl)lysine <=> Enzyme N6-(lipoyl)lysine. Enzyme N6-(dihydrolipoyl)lysine + NAD+ <=> Enzyme N6-(lipoyl)lysine + NADH + H+ (R07618, EC 1.8.1.4). Catalysed by dihydrolipoyl dehydrogenase: lpdA.
  Sirohydrochlorin <=> Siroheme. Siroheme + 2 H+ <=> Fe2+ + Sirohydrochlorin (R02864, EC 4.99.1.4). Catalysed by uroporphyrin-III C-methyltransferase / precorrin-2 dehydrogenase / sirohydrochlorin ferrochelatase: cysG.
  Indoleglycerol phosphate <=> Indole. Indoleglycerol phosphate <=> Indole + D-Glyceraldehyde 3-phosphate (R02340, EC 4.2.1.20). Catalysed by tryptophan synthase alpha chain: trpA (SSAmo_0380).
  Indoleglycerol phosphate <=> L-Tryptophan. L-Serine + Indoleglycerol phosphate <=> L-Tryptophan + D-Glyceraldehyde 3-phosphate + H2O (R02722, EC 4.2.1.20). Catalysed by tryptophan synthase alpha chain: trpA.
  8-Amino-7-(carboxyamino)nonanoate <=> Dethiobiotin. 8-Amino-7-(carboxyamino)nonanoate + ATP <=> Dethiobiotin + ADP + Orthophosphate (R12934, EC 6.3.3.3). Catalysed by dethiobiotin synthetase: bioD.
  Dihydrolipoylprotein <=> Lipoylprotein. Dihydrolipoylprotein + NAD+ <=> Lipoylprotein + NADH + H+ (R03815, EC 1.8.1.4). Catalysed by dihydrolipoyl dehydrogenase: lpdA.
  2-Oxoadipate <=> Glutaryl-CoA. 2-Oxoadipate + CoA + NAD+ <=> Glutaryl-CoA + CO2 + NADH + H+ (R01933, EC 1.2.1.-). Catalysed by dihydrolipoyl dehydrogenase: lpdA.
  Propanoyl-CoA <=> Propanoyl phosphate. Propanoyl-CoA + Orthophosphate <=> Propanoyl phosphate + CoA (R00921, EC 2.3.1.8). Catalysed by phosphate acetyltransferase: SSAmo_0770.
  Pyruvate <=> Acetyl-CoA. Pyruvate + CoA + NAD+ <=> Acetyl-CoA + CO2 + NADH + H+ (R00209, EC 1.2.1.104). Catalysed by pyruvate dehydrogenase E1 component: aceE (SSAmo_1800); dihydrolipoyl dehydrogenase: lpdA; pyruvate dehydrogenase E2 component (dihydrolipoyllysine-residue acetyltransferase): aceF (SSAmo_1810).
  L-Cysteine + [Enzyme]-cysteine <=> [Enzyme]-S-sulfanylcysteine. [Enzyme]-cysteine + L-Cysteine <=> [Enzyme]-S-sulfanylcysteine + L-Alanine (R07460, EC 2.8.1.7). Catalysed by cysteine desulfurase: iscS (SSAmo_0830).
  Phosphoenolpyruvate <=> Pyruvate. Nucleoside triphosphate + Pyruvate <=> NDP + Phosphoenolpyruvate (R02320, EC 2.7.1.40). Catalysed by pyruvate kinase: pyk.
  2-Oxoglutarate <=> Succinyl-CoA. 2-Oxoglutarate + CoA + NAD+ <=> Succinyl-CoA + CO2 + NADH + H+ (R08549, EC 1.2.1.105). Catalysed by dihydrolipoyl dehydrogenase: lpdA.
  GDP <=> GTP. GTP + Pyruvate <=> GDP + Phosphoenolpyruvate (R00430, EC 2.7.1.40). Catalysed by pyruvate kinase: pyk.
  dATP <=> dADP. dATP + Pyruvate <=> dADP + Phosphoenolpyruvate (R01138, EC 2.7.1.40). Catalysed by pyruvate kinase: pyk.
  D-Fructose 1-phosphate <=> Glycerone phosphate. D-Fructose 1-phosphate <=> Glycerone phosphate + D-Glyceraldehyde (R02568, EC 4.1.2.13). Catalysed by fructose-bisphosphate aldolase, class II: fbaA.
  D-Mannose <=> D-Mannose 6-phosphate. Protein N(pi)-phospho-L-histidine + D-Mannose <=> Protein histidine + D-Mannose 6-phosphate (R02630, EC 2.7.1.191). Catalysed by mannose PTS system EIIAB component: manX (SSAmo_0270); mannose PTS system EIIC component: manY (SSAmo_0260).
  Links Ubiquinol and Ubiquinone. 2 Ubiquinol + Oxygen + 8 H+ <=> 2 Ubiquinone + 2 H2O + 8 H+ (R11335, EC 7.1.1.3). Catalysed by cytochrome o ubiquinol oxidase subunit II: cyoA (SSAmo_0340); cytochrome o ubiquinol oxidase subunit I: cyoB (SSAmo_0330).
  dGDP <=> dGTP. dGTP + Pyruvate <=> dGDP + Phosphoenolpyruvate (R01858, EC 2.7.1.40). Catalysed by pyruvate kinase: pyk.
  Indole <=> L-Tryptophan. L-Serine + Indole <=> L-Tryptophan + H2O (R00674, EC 4.2.1.20). Catalysed by tryptophan synthase alpha chain: trpA.
  7,8-Diaminononanoate <=> 8-Amino-7-(carboxyamino)nonanoate. 7,8-Diaminononanoate + CO2 <=> 8-Amino-7-(carboxyamino)nonanoate (R12933, EC 6.3.3.3). Catalysed by dethiobiotin synthetase: bioD.
  Propanoate <=> Propanoyl phosphate. ATP + Propanoate <=> ADP + Propanoyl phosphate (R01353, EC 2.7.2.1). Catalysed by acetate kinase: ackA.
  D-Tagatose 6-phosphate <=> D-Tagatose 1,6-bisphosphate. D-Tagatose 6-phosphate + ATP <=> D-Tagatose 1,6-bisphosphate + ADP (R03236, EC 2.7.1.11). Catalysed by 6-phosphofructokinase 1: pfkA.
  D-Tagatose 6-phosphate <=> D-Tagatose 1,6-bisphosphate. CTP + D-Tagatose 6-phosphate <=> CDP + D-Tagatose 1,6-bisphosphate (R03237, EC 2.7.1.11). Catalysed by 6-phosphofructokinase 1: pfkA.
  D-Tagatose 6-phosphate <=> D-Tagatose 1,6-bisphosphate. UTP + D-Tagatose 6-phosphate <=> UDP + D-Tagatose 1,6-bisphosphate (R03238, EC 2.7.1.11). Catalysed by 6-phosphofructokinase 1: pfkA.
  D-Tagatose 6-phosphate <=> D-Tagatose 1,6-bisphosphate. ITP + D-Tagatose 6-phosphate <=> IDP + D-Tagatose 1,6-bisphosphate (R03239, EC 2.7.1.11). Catalysed by 6-phosphofructokinase 1: pfkA.
  Cardiolipin <=> Phosphatidylglycerol. 2 Phosphatidylglycerol <=> Cardiolipin + Glycerol (R07390, EC 2.7.8.-). Catalysed by cardiolipin synthase A/B: cls (SSAmo_1730).
  Glutaminyl-tRNA <=> L-Glutamine. ATP + L-Glutamine + tRNA(Gln) <=> AMP + Diphosphate + Glutaminyl-tRNA (R03652, EC 6.1.1.18). Catalysed by glutaminyl-tRNA synthetase: glnS (SSAmo_1910).
  L-Selenomethionine <=> Selenomethionyl-tRNA(Met). ATP + L-Selenomethionine + tRNA(Met) <=> AMP + Diphosphate + Selenomethionyl-tRNA(Met) (R04773, EC 6.1.1.10). Catalysed by methionyl-tRNA synthetase: metG (SSAmo_0290).

Name of this pathway: Metabolic pathways - Enterobacterales bacterium endosymbiont of Anomoneura mori
KEGG pathway ebo01100
Class: Pathway map

Modules complete in this genome
  Assimilatory sulfate reduction, sulfate => H2S (M00176)
  Phosphate acetyltransferase-acetate kinase pathway, acetyl-CoA => acetate (M00579)
  Pyruvate oxidation, pyruvate => acetyl-CoA (M00307)
